Reactions with no subsystem in Shewanella oneidensis MR-1
Subsystem of iMR1_799_KBase_model (landml/DemoData), a genome-scale metabolic model of Shewanella oneidensis MR-1. It holds 177 reactions and 194 genes.

1. 4 hydroxybenzoyl CoA thioesterase (4HBTE_c0)
   4-Hydroxybenzoyl-CoA + H2O <=> 4-Hydroxybenzoate + CoA + H+  (cytosol_0)
   Genes: SO_1256

2. Acyl acyl carrier protein malonyl acyl carrier protein C acyltransferase decarboxylating (ACMAT1_c0)
   Malonyl-acyl-carrierprotein- + Acetyl-ACP + H+ => ACP + Acetoacetyl-ACP + CO2  (cytosol_0)
   Genes: SO_2774 or SO_3072

3. acyl acyl carrier protein synthetase n C16 0 (AACPS12_c0)
   ACP + fa6 + ATP => AMP + PPi + Iso-C16:0 ACP  (cytosol_0)
   Genes: SO_0194

4. Phosphatidic acid synthase S oneidensis (PASYN_SO_AEROBIC_c0)
   0.13 Iso-C17:0 ACP + 0.13 Palmitoyl-ACP + 0.15 Iso-C16:0 ACP + 0.07 Iso-C13:0 ACP + 0.03 heptadecanoyl-ACP (n-C17:0ACP) + 0.12 Iso-C14:0 ACP + Glycerol-3-phosphate + 0.33 iso-C15:0 ACP + 0.25 Octadecenoyl-ACP + 0.12 pentadecenoyl-ACP (C15:1ACP) + 0.02 pentadecanoyl-ACP (n-C15:0ACP) + 0.25 heptadecenoyl ACP (C17:1ACP) + 0.38 Hexadecenoyl-ACP + 0.02 Octadecanoyl-ACP => 2 ACP + 1,2-diacyl-sn-glycerol 3-phosphate  (cytosol_0)
   Genes: (SO_4602) and (SO_0567)

5. phosphatidate_cytidylyltransferase (DASYN_c0)
   1,2-diacyl-sn-glycerol 3-phosphate + H+ + CTP <=> CDP-diacylglycerol + PPi  (cytosol_0)
   Genes: SO_1634

6. CDPdiacylglycerol sn glycerol 3 phosphate 3 phosphatidyltransferase (PGSA_c0)
   CDP-diacylglycerol + Glycerol-3-phosphate <=> CMP + Phosphatidylglycerophosphate + H+  (cytosol_0)
   Genes: SO_1862

7. Phosphatidylglycerophosphate_phosphohydrolase (PGPPH_c0)
   H2O + Phosphatidylglycerophosphate => Phosphatidylglycerol + Phosphate  (cytosol_0)
   Genes: SO_3463 or SO_4335

8. Phospholipase PG S oneidensis (PLIPPG_SO_c0)
   H2O + Phosphatidylglycerol => 0.125 octadecenoate + H+ + acyl-glycerophosphoglycerol + 0.01 pentadecanoate (n-C15:0) + 0.075 fa6 + 0.125 heptadecenoate (n-C17:1) + 0.035 Iso-C13:0 + 0.065 fa11 + 0.065 Palmitate + 0.06 fa1 + 0.19 hexadecenoate + 0.015 heptadecanoate (n-C17:0) + 0.165 fa3 + 0.01 ocdca + 0.06 pentadecenoate (n-C15:1)  (cytosol_0)
   Genes: SO_4525 or SO_2836

9. acyl acyl carrier protein synthetase n C17 0 (AACPS13_c0)
   ACP + ATP + fa11 => Iso-C17:0 ACP + AMP + PPi  (cytosol_0)
   Genes: SO_0194

10. Biomass (biomass0)
   6e-06 CoA [cytosol_0] + 0.001 AMP [cytosol_0] + 0.05 5-Methyltetrahydrofolate [cytosol_0] + 0.0004 NADPH [cytosol_0] + 0.003 UDP-glucose [cytosol_0] + 0.000487 protein for shewanella MR-1 (aerobic growth) [cytosol_0] + 0.472431 glycogenmonomer [cytosol_0] + 5e-05 FAD [cytosol_0] + 0.007 Spermidine [cytosol_0] + 0.035 Putrescine [cytosol_0] + 0.000421 acyl-glycerophosphoglycerol [cytosol_0] + 0.002818 RNA, Shewanella oneidensis MR-1 [cytosol_0] + 3e-06 Succinyl-CoA [cytosol_0] + 0.027781 Peptidoglycan subunit crosslinked [extracellular space] + 6.9e-05 1,2-diacyl-sn-glycerol 3-phosphate [cytosol_0] + 0.001608 DNA, Shewanella oneidensis MR-1 [cytosol_0] + 5e-05 NADH [cytosol_0] + 0.020076 Phosphatidylglycerol [cytosol_0] + 0.010152 acyl-glycerophosphoethanolamine [cytosol_0] + 5e-05 Acetyl-CoA [cytosol_0] + 0.00215 NAD [cytosol_0] + 0.01114 lps_so [cytosol_0] + 0.00013 NADP [cytosol_0] + 0.069393 Phosphatidylethanolamine [cytosol_0] + 0.123001 1,2-Diacyl-sn-glycerol [cytosol_0] => Biomass [cytosol_0]

11. acyl acyl carrier protein synthetase n C17 1 (AACPS15_c0)
   heptadecenoate (n-C17:1) + ACP + ATP => heptadecenoyl ACP (C17:1ACP) + AMP + PPi  (cytosol_0)
   Genes: SO_0194

12. acyl acyl carrier protein synthetase n C15 1 (AACPS14_c0)
   ACP + ATP + pentadecenoate (n-C15:1) => AMP + pentadecenoyl-ACP (C15:1ACP) + PPi  (cytosol_0)
   Genes: SO_0194

13. CDPdiacylglycerol serine O phosphatidyltransferase (PSSA_c0)
   CDP-diacylglycerol + L-Serine <=> CMP + ps_BS + H+  (cytosol_0)
   Genes: SO_2390 or SO_3575

14. Phosphatidylserine_decarboxylase (PSD_c0)
   ps_BS + H+ => Phosphatidylethanolamine + CO2  (cytosol_0)
   Genes: SO_0590

15. Phospholipase PE S oneidensis (PLIPPE_SO_c0)
   H2O + Phosphatidylethanolamine => 0.125 octadecenoate + H+ + 0.01 pentadecanoate (n-C15:0) + 0.075 fa6 + 0.125 heptadecenoate (n-C17:1) + 0.035 Iso-C13:0 + 0.065 fa11 + acyl-glycerophosphoethanolamine + 0.065 Palmitate + 0.06 fa1 + 0.19 hexadecenoate + 0.015 heptadecanoate (n-C17:0) + 0.165 fa3 + 0.01 ocdca + 0.06 pentadecenoate (n-C15:1)  (cytosol_0)
   Genes: SO_4525 or SO_2836

16. acyl acyl carrier protein synthetase n C18 1 (AACPS16_c0)
   ACP + ddca + ATP => Dodecanoyl-ACP + AMP + PPi  (cytosol_0)
   Genes: SO_0194

17. Endotoxin Synthesis lauroyl transferase (EDTXS5_c0)
   Dodecanoyl-ACP + Kdo8N-lipid IV(A) => ACP + Kdo8N-lipid IV(A) with laurate  (cytosol_0)
   Genes: SO_3746

18. acyl carrier protein phosphodiesterase (ACPSC_c0)
   ACP + H2O => Phosphopantetheine + apo-ACP + H+  (cytosol_0)
   Genes: SO_3116

19. pantetheine phosphate adenylyltransferase (PTPATI_c0)
   Phosphopantetheine + ATP + H+ => Dephospho-CoA + PPi  (cytosol_0)
   Genes: SO_4684

20. Endotoxin Synthesis myristoyl transferase (EDTXS6_c0)
   Kdo8N-lipid IV(A) with laurate + Myristoyl-ACP => ACP + Kdo8N-lipid (A)  (cytosol_0)
   Genes: SO_2088

21. LPS synthesis MR1 (LPSSYN_SO_c0)
   ATP + ADP-D-glycero-D-manno-heptose + 3 UDP-galactose + UDP-N-acetyl-D-galactosamine + Kdo8N-lipid (A) => 6 H+ + 3 UDP + UMP + lps_so + 2 ADP  (cytosol_0)
   Genes: SO_4677

22. acyl CoA dehydrogenase 2 methylbutanoyl CoA (ACOAD10_c0)
   NAD + 2-Methylbutyryl-CoA <=> NADH + H+ + Tiglyl-CoA  (cytosol_0)
   Genes: SO_0021

23. acyl CoA dehydrogenase isobutyryl CoA (ACOAD9_c0)
   Isobutyryl-CoA + NAD <=> Methacrylyl-CoA + NADH + H+  (cytosol_0)
   Genes: SO_0021

24. enoyl CoA hydratase bacterial (ECOAH2C_c0)
   Methacrylyl-CoA + H2O + H+ <=> 3-Hydroxyisobutyryl-CoA  (cytosol_0)
   Genes: SO_0021 or SO_1681

25. 3 hydroxyisobutyryl CoA hydrolase (HIBHR_c0)
   3-Hydroxyisobutyryl-CoA + H2O => CoA + 3-Hydroxyisobutyrate + 2 H+  (cytosol_0)
   Genes: SO_0020

26. 3 hydroxyacyl CoA dehydrogenase (HACOADR_c0)
   NAD + 3-Hydroxyisobutyrate => NADH + 3-Oxo-2-methylpropanoate + H+  (cytosol_0)
   Genes: SO_1682

27. methylmalonate semialdehyde dehydrogenase acylating (MMSDHIR_c0)
   NAD + CoA + 3-Oxo-2-methylpropanoate => NADH + Propionyl-CoA + CO2  (cytosol_0)
   Genes: SO_1678

28. Fatty acid biosynthesis n C15 1 (C151SN_c0)
   11 NADPH + 17 H+ + 6 Malonyl-acyl-carrierprotein- + Propionyl-CoA => 5 ACP + CoA + 6 H2O + pentadecenoyl-ACP (C15:1ACP) + 11 NADP + 6 CO2  (cytosol_0)
   Genes: (SO_1856) and (SO_3072) and (SO_2774) and (SO_2776) and (SO_1800) and (SO_1640)

29. b ketoacyl synthetase C17 1 (C171SN_c0)
   13 NADPH + 20 H+ + 7 Malonyl-acyl-carrierprotein- + Propionyl-CoA => 6 ACP + CoA + 7 H2O + heptadecenoyl ACP (C17:1ACP) + 13 NADP + 7 CO2  (cytosol_0)
   Genes: (SO_1856) and (SO_3072) and (SO_2774) and (SO_2776) and (SO_1800) and (SO_1640)

30. Fatty acid biosynthesis n C5 0 (C50SN_c0)
   2 NADPH + 3 H+ + Malonyl-acyl-carrierprotein- + Propionyl-CoA => Fatty Acid (n-C5:0 ACP) + CoA + H2O + 2 NADP + CO2  (cytosol_0)
   Genes: ((SO_1856) and (SO_2776) and (SO_2778) and (SO_1800)) or ((SO_1856) and (SO_2776) and (SO_2901) and (SO_1800)) or ((SO_1856) and (SO_2776) and (SO_1742) and (SO_1800)) or ((SO_1856) and (SO_2776) and (SO_2853) and (SO_1800)) or ((SO_2776) and (SO_2778) and (SO_1800) and (SO_1640)) or ((SO_2776) and (SO_2901) and (SO_1800) and (SO_1640)) or ((SO_2776) and (SO_1742) and (SO_1800) and (SO_1640)) or ((SO_2776) and (SO_2853) and (SO_1800) and (SO_1640))

31. b ketoacyl synthetase C15 0 (C150SN_c0)
   Fatty Acid (n-C5:0 ACP) + 10 NADPH + 15 H+ + 5 Malonyl-acyl-carrierprotein- => 5 ACP + 5 H2O + pentadecanoyl-ACP (n-C15:0ACP) + 10 NADP + 5 CO2  (cytosol_0)
   Genes: ((SO_1856) and (SO_3072) and (SO_2776) and (SO_1800)) or ((SO_1856) and (SO_2774) and (SO_2776) and (SO_1800)) or ((SO_3072) and (SO_2776) and (SO_1800) and (SO_1640)) or ((SO_2774) and (SO_2776) and (SO_1800) and (SO_1640))

32. b ketoacyl synthetase C17 0 (C170SN_c0)
   Fatty Acid (n-C5:0 ACP) + 12 NADPH + 18 H+ + 6 Malonyl-acyl-carrierprotein- => 6 ACP + 6 H2O + heptadecanoyl-ACP (n-C17:0ACP) + 12 NADP + 6 CO2  (cytosol_0)
   Genes: ((SO_1856) and (SO_3072) and (SO_2776) and (SO_1800)) or ((SO_1856) and (SO_2774) and (SO_2776) and (SO_1800)) or ((SO_3072) and (SO_2776) and (SO_1800) and (SO_1640)) or ((SO_2774) and (SO_2776) and (SO_1800) and (SO_1640))

33. adenosylcobyric acid synthase (ADCOBHEXS_c0)
   4 L-Glutamine + 4 H2O + 4 ATP + Adenosyl cobyrinate diamide => 4 L-Glutamate + 4 H+ + 4 Phosphate + 4 ADP + Adenosylcobyric acid  (cytosol_0)
   Genes: SO_1038

34. aspartate_transaminase (ASPTA1_c0)
   2-Oxoglutarate + L-Aspartate <=> L-Glutamate + Oxaloacetate  (cytosol_0)
   Genes: SO_2406 or SO_2350

35. CMP 8 amino 3 8 dideoxy D manno oct 2 ulosonic acid synthase (CKDOAS_c0)
   L-Glutamate + NAD + CMP-KDO => 2-Oxoglutarate + NADH + CMP-8-amino-3,8-dideoxy-D-manno-oct-2-ulosonic acid + H+  (cytosol_0)
   Genes: unknown gene

36. 2 oxoglutarate dehydrogenase (AKGD_c0)
   NAD + 2-Oxoglutarate + CoA => NADH + Succinyl-CoA + CO2  (cytosol_0)
   Genes: (SO_0426) and (SO_1930) and (SO_1931)

37. glutamate dehydrogenase NAD (GLUDX_c0)
   L-Glutamate + NAD + H2O <=> NH3 + 2-Oxoglutarate + NADH + H+  (cytosol_0)
   Genes: SO_2593

38. glutamate synthase NADPH (GLUSY_c0)
   L-Glutamine + 2-Oxoglutarate + NADPH + H+ => 2 L-Glutamate + NADP  (cytosol_0)
   Genes: ((SO_0750) and (SO_1325)) or ((SO_1324) and (SO_1325))

39. gammaglutamyl putrescine synthetase (GGLUPTS_c0)
   L-Glutamate + Putrescine + ATP => gamma-glutamyl-putrescine + ADP + H+ + Phosphate  (cytosol_0)
   Genes: SO_1268

40. gammaglutamyl putrescine oxidase (GGLUPTO_c0)
   gamma-glutamyl-putrescine + H2O + O2 => NH3 + H2O2 + gamma-glutamyl-gamma-butyraldehyde  (cytosol_0)
   Genes: SO_1274

41. gammaglutamyl gamma aminobutyraldehyde dehydrogenase (GGLUGABDH_c0)
   NADP + H2O + gamma-glutamyl-gamma-butyraldehyde => gamma-Glutamyl-GABA + NADPH + 2 H+  (cytosol_0)
   Genes: SO_1275

42. gammaglutamyl gamma aminobutyrate hydrolase (GGLUGABH_c0)
   H2O + gamma-Glutamyl-GABA => L-Glutamate + GABA  (cytosol_0)
   Genes: SO_1267

43. glutamate cysteine ligase (GLUCYSL_c0)
   L-Glutamate + ATP + L-Cysteine => gamma-Glutamylcysteine + ADP + H+ + Phosphate  (cytosol_0)
   Genes: SO_3559

44. Dipeptide_hydrolase (MEAMP1_GLU_ASP_c0)
   H2O + glu_asp_l <=> L-Glutamate + L-Aspartate  (cytosol_0)
   Genes: SO_1627

45. methionyl_aminopeptidase (MEAMP1_GLY_GLU_c0)
   H2O + gly-glu-L <=> L-Glutamate + Glycine  (cytosol_0)
   Genes: SO_1627

46. glycine_hydroxymethyltransferase (GHMT_c0)
   5-10-Methylenetetrahydrofolate + H2O + Glycine <=> L-Serine + Tetrahydrofolate  (cytosol_0)
   Genes: SO_3471

47. serine pyruvate aminotransferase (SPA_c0)
   Pyruvate + L-Serine => L-Alanine + Hydroxypyruvate  (cytosol_0)
   Genes: SO_4343

48. 8 amino 7 oxononanoate synthase (AOXS_c0)
   L-Alanine + Pimeloyl-CoA + H+ <=> CoA + CO2 + 8-Amino-7-oxononanoate  (cytosol_0)
   Genes: SO_2739

49. adenosylmethionine 8 amino 7 oxononanoate transaminase (AMAOT_c0)
   S-Adenosyl-L-methionine + 8-Amino-7-oxononanoate <=> S-Adenosyl-4-methylthio-2-oxobutanoate + 7-8-Diaminononanoate  (cytosol_0)
   Genes: SO_2741

50. dethiobiotin_synthase (DBTSR_c0)
   ATP + 7-8-Diaminononanoate + CO2 <=> ADP + 3 H+ + Phosphate + Dethiobiotin  (cytosol_0)
   Genes: SO_2737

51. methionyl_aminopeptidase (MEAMP1_GLY_ASP_c0)
   gly-asp-L + H2O <=> L-Aspartate + Glycine  (cytosol_0)
   Genes: SO_1627

52. L aspartate oxidase (ASPO8_c0)
   L-Aspartate + Menaquinone 7 => Iminoaspartate + mql7 + H+  (cytosol_0)
   Genes: SO_1341

53. succinate dehydrogenase menaquinol 7 0 proton (FRD10_c0)
   Fumarate + mql7 => Succinate + Menaquinone 7  (cytosol_0)
   Genes: (SO_0396) and (SO_0397) and (SO_0398) and (SO_0399)

54. methylisocitrate_lyase (MICITL_c0)
   Methylisocitrate <=> Pyruvate + Succinate  (cytosol_0)
   Genes: SO_0345

55. D lactate dehydrogenase (LDH_DIR_c0)
   Pyruvate + NADH + H+ => NAD + D-Lactate  (cytosol_0)
   Genes: SO_0968

56. D lactate dehydrogenase (LDH_D4_c0)
   D-Lactate + Menaquinone 7 => Pyruvate + mql7  (cytosol_0)
   Genes: SO_1521

57. D lactate dehydrogenase (LDH_D5_c0)
   D-Lactate + methylmenaquinone 7 => methymenaquinol 7 + Pyruvate  (cytosol_0)
   Genes: SO_1521

58. succinate dehydrogenase methylmenaquinol 7 0proton (FRD11_c0)
   methymenaquinol 7 + Fumarate => Succinate + methylmenaquinone 7  (cytosol_0)
   Genes: (SO_0396) and (SO_0397) and (SO_0398) and (SO_0399)

59. Succinate_Dehydrogenase (SUCD7_c0)
   Succinate + Ubiquinone-8 => Fumarate + Ubiquinol-8  (cytosol_0)
   Genes: (SO_1927) and (SO_4778) and (SO_1928) and (SO_1929)

60. adenylsuccinate_lyase (ADSL1R_c0)
   Adenylosuccinate <=> AMP + Fumarate  (cytosol_0)
   Genes: SO_2635

61. adenylosuccinate_lyase (ADSL2R_c0)
   SAICAR <=> AICAR + Fumarate  (cytosol_0)
   Genes: SO_2635

62. dihydroorotate_dehydrogenase (DHORD8_c0)
   methylmenaquinone 7 + S-Dihydroorotate => methymenaquinol 7 + Orotate  (cytosol_0)
   Genes: SO_2592

63. L Lactate dehydrogenase methylmenaquinone 7 (L_LACD5_c0)
   methylmenaquinone 7 + L-Lactate => methymenaquinol 7 + Pyruvate  (cytosol_0)
   Genes: (SO_1518) and (SO_1519) and (SO_1520)

64. NADH dehydrogenase methylmenaquinone7 and no proton (NADH14_c0)
   NADH + methylmenaquinone 7 + H+ => methymenaquinol 7 + NAD  (cytosol_0)
   Genes: SO_3517

65. S adenosylmethione menaquinone methyltransferase methylmenaquinone 7 (AMMQT7_3_c0)
   S-Adenosyl-L-methionine + Menaquinone 7 => S-Adenosyl-homocysteine + methylmenaquinone 7 + H+  (cytosol_0)
   Genes: unknown gene

66. dihydroorotate_dehydrogenase (DHORD4I_c0)
   Menaquinone 7 + S-Dihydroorotate => mql7 + Orotate  (cytosol_0)
   Genes: SO_2592

67. L Lactate dehydrogenase menaquinone 7 (L_LACD4_c0)
   Menaquinone 7 + L-Lactate => Pyruvate + mql7  (cytosol_0)
   Genes: (SO_1518) and (SO_1519) and (SO_1520)

68. isocitrate dehydrogenase NADP (ICDHY_c0)
   NADP + Isocitrate <=> 2-Oxoglutarate + NADPH + CO2  (cytosol_0)
   Genes: SO_2629

69. 8 amino 3 8 dideoxy D manno octulosonic acid transferase (MOAT3_c0)
   CMP-8-amino-3,8-dideoxy-D-manno-oct-2-ulosonic acid + lipida => CMP + Kdo8N-lipid IV(A) + H+  (cytosol_0)
   Genes: SO_4676

70. adenosylcobinamide phosphate synthase (ADCOBAS_c0)
   1-Aminopropan-2-ol + Adenosylcobyric acid => Adenosyl cobinamide + H2O  (cytosol_0)
   Genes: SO_1321

71. Adenosyl cobinamide kinase (ADCOBAK_c0)
   Adenosyl cobinamide + ATP => Adenosyl cobinamide phosphate + ADP + H+  (cytosol_0)
   Genes: SO_1037

72. acetohydroxy acid isomeroreductase (AHAI_c0)
   ALCTT + NADPH + H+ => NADP + 2,3-Dihydroxy-isovalerate  (cytosol_0)
   Genes: SO_4349

73. alcohol dehydrogenase ethanol NAD (ALCD2X_c0)
   NAD + Ethanol <=> Acetaldehyde + NADH + H+  (cytosol_0)
   Genes: SO_2136

74. acetaldehyde dehydrogenase acetylating (ACALDI_c0)
   Acetaldehyde + NAD + CoA => Acetyl-CoA + NADH + H+  (cytosol_0)
   Genes: SO_2136

75. acetyl CoA C acetyltransferase (ACACCB_c0)
   2 Acetyl-CoA <=> CoA + Acetoacetyl-CoA  (cytosol_0)
   Genes: SO_1677

76. Acetyl CoA butyrate CoA transferase (BUTCOA_c0)
   Butyryl-CoA + Acetate <=> Acetyl-CoA + Butyrate  (cytosol_0)
   Genes: unknown gene

77. chloramphenicol_acetyltransferase (CLAT_c0)
   Acetyl-CoA + Chloramphenicol <=> CoA + Chloramphenicol 3-acetate  (cytosol_0)
   Genes: SO_4299

78. maltose O acetyltransferase (MALTAT_c0)
   Acetyl-CoA + Maltose => CoA + Acetyl-maltose  (cytosol_0)
   Genes: SO_1961

79. phosphotransacetylase (PTAR_c0)
   Acetyl-CoA + Phosphate <=> CoA + Acetylphosphate  (cytosol_0)
   Genes: SO_2916

80. acetate_kinase (ACKR_c0)
   ATP + Acetate <=> Acetylphosphate + ADP  (cytosol_0)
   Genes: SO_2915 or SO_3613

81. aldehyde dehydrogenase acetaldehyde NAD (ALDD2X_c0)
   Acetaldehyde + NAD + H2O => NADH + 2 H+ + Acetate  (cytosol_0)
   Genes: SO_4480

82. S adenosylmethione 2 demthylmenaquinone methyltransferase menaquinone 7 (AMMQT7_2_c0)
   S-Adenosyl-L-methionine + 2dmmq7 => S-Adenosyl-homocysteine + Menaquinone 7 + H+  (cytosol_0)
   Genes: SO_4199

83. anthranilate_synthase (ANS1_c0)
   Chorismate + L-Glutamine => L-Glutamate + Pyruvate + H+ + Anthranilate  (cytosol_0)
   Genes: (SO_3019) and (SO_3020)

84. arsenate reductase glutaredoxin (ARSRD2_c0)
   2 H+ + 2 GSH + Arsenate => H2O + Oxidized glutathione + Arsenite  (cytosol_0)
   Genes: SO_2871 or SO_0533 or SO_2745

85. b ketoacyl synthetase Iso C6 0 (C60ISN_c0)
   2 NADPH + 3 H+ + Isobutyryl-CoA + Malonyl-acyl-carrierprotein- => CoA + H2O + Iso-C6:0 ACP + 2 NADP + CO2  (cytosol_0)
   Genes: ((SO_1856) and (SO_2776) and (SO_2778) and (SO_1800)) or ((SO_1856) and (SO_2776) and (SO_2901) and (SO_1800)) or ((SO_1856) and (SO_2776) and (SO_1742) and (SO_1800)) or ((SO_1856) and (SO_2776) and (SO_2853) and (SO_1800)) or ((SO_2776) and (SO_2778) and (SO_1800) and (SO_1640)) or ((SO_2776) and (SO_2901) and (SO_1800) and (SO_1640)) or ((SO_2776) and (SO_1742) and (SO_1800) and (SO_1640)) or ((SO_2776) and (SO_2853) and (SO_1800) and (SO_1640))

86. b ketoacyl synthetase Iso C14 0 (C140ISN_c0)
   8 NADPH + 12 H+ + Iso-C6:0 ACP + 4 Malonyl-acyl-carrierprotein- => 4 ACP + 4 H2O + 8 NADP + Iso-C14:0 ACP + 4 CO2  (cytosol_0)
   Genes: ((SO_1856) and (SO_3072) and (SO_2776) and (SO_1800)) or ((SO_1856) and (SO_2774) and (SO_2776) and (SO_1800)) or ((SO_3072) and (SO_2776) and (SO_1800) and (SO_1640)) or ((SO_2774) and (SO_2776) and (SO_1800) and (SO_1640))

87. b ketoacyl synthetase Iso C16 0 (C160ISN_c0)
   10 NADPH + 15 H+ + Iso-C6:0 ACP + 5 Malonyl-acyl-carrierprotein- => 5 ACP + 5 H2O + Iso-C16:0 ACP + 10 NADP + 5 CO2  (cytosol_0)
   Genes: ((SO_1856) and (SO_3072) and (SO_2776) and (SO_1800)) or ((SO_1856) and (SO_2774) and (SO_2776) and (SO_1800)) or ((SO_3072) and (SO_2776) and (SO_1800) and (SO_1640)) or ((SO_2774) and (SO_2776) and (SO_1800) and (SO_1640))

88. 4 carboxymuconolactone decarboxylase (CMLDC_c0), EC 4.1.1.44
   4-Carboxymuconolactone + H+ => CO2 + 3-oxoadipate-enol-lactone  (cytosol_0)
   Genes: SO_0083

89. Coniferyl aldehyde dehydrogenase (CONFALDD_c0)
   NAD + Ferulaldehyde + H2O => NADH + 2 H+ + Ferulate  (cytosol_0)
   Genes: SO_3683

90. Oxygen Independent coproporphyrinogen III oxidase (CPPPGOAN_c0)
   2 NADPH + 2 ferrodoxin (oxidized form 4:2) + 2 S-Adenosyl-L-methionine + CoproporphyrinogenIII => 2 L-Methionine + 2 H+ + 2 ferrodoxin (reduced form 4:2) + 2 5'-Deoxyadenosine + 2 NADP + 2 CO2 + ProtoporphyrinogenIX  (cytosol_0)
   Genes: SO_4730 or SO_4520

91. dGTPase (DGTPH_c0)
   H2O + dGTP => Triphosphate + Deoxyguanosine  (cytosol_0)
   Genes: SO_2485

92. dihydrodipicolinate reductase NADPH (DHDPRY_c0)
   Dihydrodipicolinate + NADPH + H+ => NADP + tetrahydrodipicolinate  (cytosol_0)
   Genes: SO_1140

93. dihydropteridine_reductase (DHPRX_c0)
   NADH + Dihydrobiopterin + H+ <=> NAD + Tetrahydrobiopterin  (cytosol_0)
   Genes: SO_3715

94. 3 dehydroquinate dehydratase (DHQD1_c0)
   5-Dehydroquinate <=> H2O + 3-Dehydroshikimate  (cytosol_0)
   Genes: SO_0512

95. shikimate_dehydrogenase (SHK3D_c0)
   Shikimate + NADP <=> NADPH + H+ + 3-Dehydroshikimate  (cytosol_0)
   Genes: SO_0040

96. 3 deoxy manno octulosonate cytidylyltransferase (DMOCT_c0)
   KDO + CTP => CMP-KDO + PPi  (cytosol_0)
   Genes: SO_2478

97. DNA replication Shewanella Oneidensis (DNASYN_SON_c0)
   27 TTP + 100 H2O + 23 dGTP + 100 ATP + 27 dATP + 23 dCTP => DNA, Shewanella oneidensis MR-1 + 100 PPi + 100 H+ + 100 Phosphate + 100 ADP  (cytosol_0)
   Genes: unknown gene

98. DNA Hydrolase (DNA_CUT_c0)
   6 H2O + DNA <=> 2 dGMP + 2 dCMP + 2 dAMP + 2 dTMP + 6 H+  (extracellular space)
   Genes: unknown gene

99. 5 Nucleotidase dCMP (NTD3_E_c0)
   H2O + dCMP => Deoxycytidine + Phosphate  (extracellular space)
   Genes: SO_2001

100. 5 Nucleotidase dAMP (NTD6_E_c0)
   H2O + dAMP => Phosphate + Deoxyadenosine  (extracellular space)
   Genes: SO_2001

101. 5 Nucleotidase dGMP (NTD8_E_c0)
   H2O + dGMP => Deoxyguanosine + Phosphate  (extracellular space)
   Genes: SO_2001

102. 5 Nucleotidase dTMP (NTD5_E_c0)
   H2O + dTMP => Thymidine + Phosphate  (extracellular space)
   Genes: SO_2001

103. 1 deoxy D xylulose 5 phosphate reductoisomerase (DXPRI_c0)
   NADP + 2-C-methyl-D-erythritol4-phosphate <=> 1-deoxy-D-xylulose5-phosphate + NADPH + H+  (cytosol_0)
   Genes: SO_1635

104. guanosine_pentaphosphatase (EPPP2_c0)
   H2O + Guanosine 5'-triphosphate,3'-diphosphate <=> Guanosine 3',5'-bis(diphosphate) + H+ + Phosphate  (cytosol_0)
   Genes: SO_0408

105. guanosine 3 5 bisdiphosphate 3 diphosphatase (G35DP_c0)
   Guanosine 3',5'-bis(diphosphate) + H2O => PPi + GDP  (cytosol_0)
   Genes: SO_0359

106. Fatty acid oxidation Butanoyl CoA (FAO3_c0)
   H2O + FAD + NAD + Butyryl-CoA => NADH + FADH2 + H+ + Acetoacetyl-CoA  (cytosol_0)
   Genes: unknown gene

107. Fatty acid oxidation dodecanoate ubiquinone (FAO4_c0)
   6 CoA + 5 H2O + ATP + 5 Ubiquinone-8 + 5 NAD + ddca => 5 NADH + AMP + 5 Ubiquinol-8 + PPi + 5 H+ + 6 Acetyl-CoA  (cytosol_0)
   Genes: ((SO_0020) and (SO_0021) and (SO_2581) and (SO_2536)) or ((SO_0020) and (SO_0021) and (SO_3664) and (SO_2536))

108. Fatty acid oxidation tetradecanoate ubiquinone (FAO5_c0)
   Myristic acid + 7 CoA + 6 H2O + ATP + 6 Ubiquinone-8 + 6 NAD => 6 NADH + AMP + 6 Ubiquinol-8 + PPi + 6 H+ + 7 Acetyl-CoA  (cytosol_0)
   Genes: ((SO_0020) and (SO_0021) and (SO_2581) and (SO_2536)) or ((SO_0020) and (SO_0021) and (SO_3664) and (SO_2536))

109. Formate hydrogen lyase (FHLE_c0)
   Formate + H+ => H2 + CO2  (extracellular space)
   Genes: (SO_3922) and (SO_3920) and (SO_3921)

110. FMN reductase NADH dependent (FMNRX_c0)
   FMN + NADH + H+ => NAD + FMNH2  (cytosol_0)
   Genes: SO_0504

111. glutamate 1 semialdehyde aminotransferase (G1SATI_c0)
   L-Glutamate1-semialdehyde => 5-Aminolevulinate  (cytosol_0)
   Genes: SO_1300

112. L glutamate 5 semialdehyde dehydratase spontaneous (G5SADS_c0)
   L-Glutamate5-semialdehyde <=> 1-Pyrroline-5-carboxylate + H2O + H+  (cytosol_0)
   Genes: unknown gene

113. glucose 6 phosphate dehydrogenase (G6PDHY_c0)
   D-glucose-6-phosphate + NADP <=> 6-phospho-D-glucono-1-5-lactone + NADPH + H+  (cytosol_0)
   Genes: SO_2489

114. galactokinase (GALKR_c0)
   ATP + Galactose <=> ADP + H+ + D-Galactose 1-phosphate  (cytosol_0)
   Genes: SO_0694

115. UDP glucuronate 4 epimerase (GLCURE_c0)
   UDPglucuronate <=> UDPgalacturonate  (cytosol_0)
   Genes: SO_4686

116. glycerate_kinase (GLYCKB_c0)
   Glycerate + ATP => 2-Phospho-D-glycerate + ADP + H+  (cytosol_0)
   Genes: SO_1770

117. Glycolate dehydrogenase NAD (GLYCLTDXR_c0)
   NAD + Glycolate <=> NADH + H+ + Glyoxalate  (cytosol_0)
   Genes: unknown gene

118. glutathione_peroxidase (GSHPO_c0)
   H2O2 + 2 GSH => 2 H2O + Oxidized glutathione  (cytosol_0)
   Genes: SO_1563 or SO_3349

119. 3 hydroxyacyl CoA dehydrogenase 2 Methylacetoacetyl CoA (HACD8_c0)
   NAD + 2-methyl-3-hydroxy-butyryl-CoA <=> NADH + 2-Methylacetoacetyl-CoA + H+  (cytosol_0)
   Genes: SO_2536

120. acetyl CoA C acyltransferase 2 Methyl 3 acetoacetyl CoA (ACACT10R_c0)
   CoA + 2-Methylacetoacetyl-CoA => Acetyl-CoA + Propionyl-CoA  (cytosol_0)
   Genes: SO_0020

121. 4 hydroxybutyrate CoA transferase (HBUTCT_c0)
   4-Hydroxybutanoate + Butyryl-CoA => 4-Hydroxybutyryl-CoA + Butyrate  (cytosol_0)
   Genes: SO_1708

122. trans_heptaprenyltranstransferase (HEPTT_c0)
   Isopentenyldiphosphate + all-trans-Heptaprenyl diphosphate => Farnesylfarnesylgeraniol + PPi  (cytosol_0)
   Genes: SO_3653

123. histidase (HISD1_c0)
   L-Histidine => NH3 + Urocanate  (cytosol_0)
   Genes: SO_0098

124. S hydroxymethylglutathione synthase (HMGSS_c0)
   Formaldehyde + GSH <=> S-(Hydroxymethyl)glutathione  (cytosol_0)
   Genes: unknown gene

125. S hydroxymethylglutathione dehydrogenase (HMGDX_c0)
   NAD + S-(Hydroxymethyl)glutathione => NADH + S-Formylglutathione + H+  (cytosol_0)
   Genes: SO_2054 or SO_A0161

126. 2 hydroxy 3 oxopropionate reductase NAD (HOXPRX_c0)
   NAD + Glycerate <=> NADH + H+ + Tartronate semialdehyde  (cytosol_0)
   Genes: SO_2771

127. 4 hydroxyphenylpyruvate dioxygenase (HPPDO1_c0)
   p-hydroxyphenylpyruvate + O2 => Homogentisate + CO2  (cytosol_0)
   Genes: SO_1962

128. homogentisate 1 2 dioxygenase (HGENDO_c0)
   Homogentisate + O2 => 4-Maleylacetoacetate + H+  (cytosol_0)
   Genes: SO_1963

129. maleylacetoacetate_isomerase (MLACI_c0)
   4-Maleylacetoacetate => Fumarylacetoacetate  (cytosol_0)
   Genes: SO_1671

130. fumarylacetoacetase (FUMACA_c0)
   H2O + Fumarylacetoacetate => Fumarate + H+ + Acetoacetate  (cytosol_0)
   Genes: SO_1670

131. homoserine dehydrogenase NADPH (HSDY_c0)
   NADP + L-Homoserine <=> NADPH + H+ + L-Aspartate4-semialdehyde  (cytosol_0)
   Genes: SO_4055 or SO_3415

132. 4a hydroxytetrahydrobiopterin dehydratase (HTHBPD_c0)
   (6R)-6-(L-erythro-1,2-Dihydroxypropyl)-5,6,7,8-tetrahydro-4a-hydroypterin => H2O + 78dhp  (cytosol_0)
   Genes: SO_1667

133. isocitrate dehydrogenase NAD (ICDHXI_c0)
   NAD + Isocitrate => 2-Oxoglutarate + NADH + CO2  (cytosol_0)
   Genes: SO_1538

134. Isochorismate_Synthase (ICHORSI_c0)
   Chorismate => Isochorismate  (cytosol_0)
   Genes: SO_4713

135. isoleucine_dehydrogenase (ILEDH2_c0)
   NAD + L-Isoleucine + H2O <=> NH3 + 3MOP + NADH + H+  (cytosol_0)
   Genes: SO_2638

136. 3 isopropylmalate dehydratase (IPPMIA_c0)
   3-Isopropylmalate <=> 2-Isopropylmaleate + H2O  (cytosol_0)
   Genes: (SO_4233) and (SO_4234)

137. 2 isopropylmalate hydratase (IPPMIB_c0)
   2-Isopropylmalate <=> 2-Isopropylmaleate + H2O  (cytosol_0)
   Genes: (SO_4233) and (SO_4234)

138. ketol acid reductoisomerase 2 Aceto 2 hydroxybutanoate (KARA2I_c0)
   2-Aceto-2-hydroxybutanoate + NADPH + H+ => NADP + 2,3-Dihydroxy-3-methylvalerate  (cytosol_0)
   Genes: SO_4349

139. L leucine dehydrogenase (LLEUDR_c0)
   NAD + L-Leucine + H2O <=> NH3 + NADH + 4MOP + H+  (cytosol_0)
   Genes: SO_2638

140. 2 oxoisovalerate dehydrogenase acylating 4 methyl 2 oxopentaoate (OIVD1I_c0)
   NAD + CoA + 4MOP => NADH + Isovaleryl-CoA + CO2  (cytosol_0)
   Genes: (SO_2339) and (SO_2340) and (SO_2341) and (SO_0426)

141. b ketoacyl synthetase Iso C7 0 (C70ISN_c0)
   2 NADPH + 3 H+ + Malonyl-acyl-carrierprotein- + Isovaleryl-CoA => CoA + H2O + Iso-C7:0 ACP + 2 NADP + CO2  (cytosol_0)
   Genes: ((SO_1856) and (SO_2776) and (SO_2778) and (SO_1800)) or ((SO_1856) and (SO_2776) and (SO_1742) and (SO_1800)) or ((SO_1856) and (SO_2776) and (SO_2901) and (SO_1800)) or ((SO_1856) and (SO_2776) and (SO_2853) and (SO_1800)) or ((SO_2776) and (SO_2778) and (SO_1800) and (SO_1640)) or ((SO_2776) and (SO_2901) and (SO_1800) and (SO_1640)) or ((SO_2776) and (SO_1742) and (SO_1800) and (SO_1640)) or ((SO_2776) and (SO_2853) and (SO_1800) and (SO_1640))

142. b ketoacyl synthetase Iso C13 0 (C130ISN_c0)
   6 NADPH + 9 H+ + 3 Malonyl-acyl-carrierprotein- + Iso-C7:0 ACP => 3 ACP + 3 H2O + Iso-C13:0 ACP + 6 NADP + 3 CO2  (cytosol_0)
   Genes: ((SO_1856) and (SO_3072) and (SO_2776) and (SO_1800)) or ((SO_1856) and (SO_2774) and (SO_2776) and (SO_1800)) or ((SO_3072) and (SO_2776) and (SO_1800) and (SO_1640)) or ((SO_2774) and (SO_2776) and (SO_1800) and (SO_1640))

143. b ketoacyl synthetase Iso C15 0 (C150ISN_c0)
   8 NADPH + 12 H+ + 4 Malonyl-acyl-carrierprotein- + Iso-C7:0 ACP => 4 ACP + 4 H2O + 8 NADP + 4 CO2 + iso-C15:0 ACP  (cytosol_0)
   Genes: ((SO_1856) and (SO_3072) and (SO_2776) and (SO_1800)) or ((SO_1856) and (SO_2774) and (SO_2776) and (SO_1800)) or ((SO_3072) and (SO_2776) and (SO_1800) and (SO_1640)) or ((SO_2774) and (SO_2776) and (SO_1800) and (SO_1640))

144. b ketoacyl synthetase Iso C17 0 (C170ISN_c0)
   10 NADPH + 15 H+ + 5 Malonyl-acyl-carrierprotein- + Iso-C7:0 ACP => Iso-C17:0 ACP + 5 ACP + 5 H2O + 10 NADP + 5 CO2  (cytosol_0)
   Genes: ((SO_1856) and (SO_3072) and (SO_2776) and (SO_1800)) or ((SO_1856) and (SO_2774) and (SO_2776) and (SO_1800)) or ((SO_3072) and (SO_2776) and (SO_1800) and (SO_1640)) or ((SO_2774) and (SO_2776) and (SO_1800) and (SO_1640))

145. malate_thiokinase (MALTK_c0)
   CoA + ATP + L-Malate => Malyl-CoA + ADP + Phosphate  (cytosol_0)
   Genes: unknown gene

146. 2 methylisocitrate hydratase (MICITH_c0)
   cis-2-Methylaconitate + H2O => Methylisocitrate  (cytosol_0)
   Genes: SO_0432

147. NADH dehydrogenase ubiquinone 8 (NADH12_c0)
   NADH + H+ + Ubiquinone-8 => NAD + Ubiquinol-8  (cytosol_0)
   Genes: SO_3517

148. nicotinate_phosphoribosyltransferase (NCTPPRT_c0)
   Nicotinate ribonucleotide + PPi <=> PRPP + Niacin + H+  (cytosol_0)
   Genes: SO_1981

149. nicotinate nucleotide adenylyltransferase (NNAT_c0)
   Nicotinate ribonucleotide + ATP + H+ => Deamido-NAD + PPi  (cytosol_0)
   Genes: SO_1171

150. Peptidoglyan subunit crosslinking reaction (PEPTIDOXE_c0)
   PeptidoglycansubunitofEscherichiacoli => Peptidoglycan subunit crosslinked + D-Alanine  (extracellular space)
   Genes: unknown gene

151. phosphogluconate_dehydrogenase (PGDH_c0)
   NADP + 6-Phospho-D-gluconate => D-Ribulose5-phosphate + NADPH + CO2  (cytosol_0)
   Genes: SO_1902

152. phosphogluconate_dehydratase (PGDHY_c0)
   6-Phospho-D-gluconate => H2O + 2-Keto-3-deoxy-6-phosphogluconate  (cytosol_0)
   Genes: SO_2487

153. phenylalanine ammonia lyase (PHEAL_c0)
   L-Phenylalanine => NH3 + (E)-Cinnamate  (cytosol_0)
   Genes: SO_4374 or SO_3057

154. 3 phytase extracellular (PHYT3E_c0)
   H2O + Phytate => Inositol 1,3,4,5,6-pentakisphosphate + Phosphate  (extracellular space)
   Genes: SO_2524

155. phosphoribosylanthranilate isomerase irreversible (PRAII_c0)
   N-5-phosphoribosyl-anthranilate => 1-(2-carboxyphenylamino)-1-deoxyribulose 5-phosphate  (cytosol_0)
   Genes: SO_3022

156. 1 5 phosphoribosyl 5 5 phosphoribosylaminomethylideneaminoimidazole 4 carboxamide isomerase irreversible (PRMICII_c0)
   phosphoribosylformiminoaicar-phosphate => phosphoribulosylformimino-AICAR-phosphate  (cytosol_0)
   Genes: SO_2069

157. proline_oxidase (PRO1Q_c0)
   L-Proline + Ubiquinone-8 => 1-Pyrroline-5-carboxylate + Ubiquinol-8 + H+  (cytosol_0)
   Genes: SO_3774

158. Protein Synthesis S oneidensis (PROTSYN_SON_AEROBIC_c0)
   566 L-Threonyl-tRNA(Thr) + 19974 H2O + 253 L-Tyrosyl-tRNA(Tyr) + 449 L-Arginyl-tRNA + 177 L-Histidyl-tRNA(His) + 934 Glycyl-tRNA(Gly) + 598 L-Seryl-tRNA(Ser) + 612 L-Glutamyl-tRNA-Glu + 506 L-Isoleucyl-tRNA(Ile) + 257 L-Methionyl-tRNA + 330 L-Phenylalanyl-tRNA(Phe) + 436 L-Prolyl-tRNA(Pro) + 524 Gln-tRNA(Gln) + 596 L-Valyl-tRNA(Val) + 507 Asn-tRNA(Asn) + 505 L-Lysine-tRNA (Lys) + 777 L-Leucyl-tRNA + 125 L-Tryptophanyl-tRNA(Trp) + 660 L-Aspartyl-tRNA(Asp) + 19944 GTP + 107 L-Cysteinyl-tRNA(Cys) + 1083 L-Alanyl-tRNA => 506 tRNA(Ile) + 125 tRNA(Trp) + protein for shewanella MR-1 (aerobic growth) + 177 tRNA(His) + 524 tRNA(Gln) + 507 tRNA(Asn) + 436 tRNA(Pro) + 330 tRNA(Phe) + 596 tRNA(Val) + 612 tRNA-Glu + 253 tRNA(Tyr) + 566 tRNA(Thr) + 934 tRNA(Gly) + 29946 H+ + 505 tRNA(Lys) + 19944 Phosphate + 257 tRNA(Met) + 449 tRNA(Arg) + 1083 tRNA(Ala) + 777 tRNA(Leu) + 19944 GDP + 598 tRNA(Ser) + 107 tRNA(Cys) + 660 tRNA(Asp)  (cytosol_0)
   Genes: (SO_0228) and (SO_2328) and (SO_1630) and (SO_0231) and (SO_0236) and (SO_0238) and (SO_0243) and (SO_0252) and (SO_2112) and (SO_2302) and (SO_2780) and (SO_3652) and (SO_4120) and (SO_4246) and (SO_0230) and (SO_0235) and (SO_0245) and (SO_0248) and (SO_0255) and (SO_1357) and (SO_1632)

159. pyrimidine nucleoside phosphorylase uracil (PYNP2_c0)
   Uridine + Phosphate <=> Uracil + Ribose 1-phosphate  (cytosol_0)
   Genes: SO_4133 or SO_4297

160. alpha ribazole 5 phosphatase (RBZP_c0)
   H2O + alpha-Ribazole 5'-phosphate => alpha-Ribazole + Phosphate  (cytosol_0)
   Genes: SO_1031

161. cobalamin 5 phosphate synthase (COBPS_c0)
   alpha-Ribazole + Adenosylcobinamide-GDP => GMP + Calomide + H+  (cytosol_0)
   Genes: SO_1036

162. RNA replication Shewanella oneidensis (RNASYN_SON_c0)
   100 H2O + 127 ATP + 23 CTP + 27 UTP + 23 GTP => 100 PPi + 100 H+ + 100 Phosphate + RNA, Shewanella oneidensis MR-1 + 100 ADP  (cytosol_0)
   Genes: unknown gene

163. superoxide_dismutase (SOD_c0)
   2 O2- + 2 H+ => H2O2 + O2  (cytosol_0)
   Genes: SO_2881

164. spermine_synthase (SPRS_c0)
   Spermidine + S-Adenosylmethioninamine => 5-Methylthioadenosine + Spermine + H+  (cytosol_0)
   Genes: SO_3763

165. succinate semialdehyde dehydrogenase NAD (SSALX_c0)
   4-Oxobutanoate + NAD + H2O => NADH + Succinate + 2 H+  (cytosol_0)
   Genes: SO_3496

166. NAD_transhydrogenase (THD5_c0)
   NAD + NADPH => NADH + NADP  (cytosol_0)
   Genes: (SO_3740) and (SO_3741)

167. L allo threonine aldolase (THRLAD_c0)
   L-Allothreonine => Acetaldehyde + Glycine  (cytosol_0)
   Genes: SO_3338

168. thiamine phosphate kinase (TMPKR_c0)
   ATP + Thiamine phosphate <=> ADP + TPP  (cytosol_0)
   Genes: SO_3464

169. UDP N acetyl D galactosamine dehydrogenase (UAGDH_c0)
   2 NAD + UDP-N-acetyl-D-galactosamine + H2O => 2 NADH + 3 H+ + UDP-N-acetyl-D-galactosaminuronic acid  (cytosol_0)
   Genes: SO_3190

170. valine_dehydrogenase (VALDHR_c0)
   NAD + H2O + L-Valine <=> 3-Methyl-2-oxobutanoate + NH3 + NADH + H+  (cytosol_0)
   Genes: SO_2638

171. Xylulose 5 phosphate phosphoketolase (XPK_c0)
   D-Xylulose5-phosphate + Phosphate => Glyceraldehyde3-phosphate + H2O + Acetylphosphate  (cytosol_0)
   Genes: SO_3542

172. transaldolase (TAL_c0)
   Glyceraldehyde3-phosphate + Sedoheptulose7-phosphate <=> D-fructose-6-phosphate + D-Erythrose4-phosphate  (cytosol_0)
   Genes: SO_3546

173. 3 deoxy D arabino heptulosonate 7 phosphate synthetase (DAHPS_c0)
   Phosphoenolpyruvate + D-Erythrose4-phosphate + H2O => DAHP + Phosphate  (cytosol_0)
   Genes: SO_1361 or SO_0756 or SO_2646 or SO_1367

174. EX_glu_asp_l (EX_glu_asp_l_e0)
   glu_asp_l <=> glu asp l e0 b  (extracellular space)

175. nicotinate nucleotide dimethylbenzimidazole phosphoribosyltransferase (NNDMBRT2_c0)
   Riboflavin => Unknown Product + Dimethylbenzimidazole  (cytosol_0)
   Genes: SO_1035

176. riboflavin_synthase (RBFSA_c0)
   4--1-D-Ribitylamino-5-aminouracil + 3-4-dihydroxy-2-butanone4-phosphate => 2 H2O + 6-7-Dimethyl-8--1-D-ribityllumazine + Phosphate  (cytosol_0)
   Genes: (SO_2296) and (SO_3466)

177. riboflavin_synthase (RBFSB_c0)
   2 6-7-Dimethyl-8--1-D-ribityllumazine => Riboflavin + 4--1-D-Ribitylamino-5-aminouracil  (cytosol_0)
   Genes: SO_3468